# De Novo Triacylglycerol Biosynthesis TG(14:1(9Z)/22:6(4Z,7Z,10Z,13Z,16Z,19Z)/20:4(8Z,11Z,14Z,17Z)) (PW136913)

Organism: Mus musculus
Category: Metabolic
Propagated by homology from PW022051

## Reactions among these elements
1. Dihydroxyacetone phosphate + NADH => Glycerol 3-phosphate + NAD; enzyme: Glycerol-3-phosphate dehydrogenase [NAD(+)], cytoplasmic (Gpd1)
2. Myristoleoyl-CoA + Glycerol 3-phosphate => Coenzyme A + LysoPA(14:1(9Z)/0:0); enzyme: Glycerol-3-phosphate acyltransferase (Gpam)
3. LysoPA(14:1(9Z)/0:0) + Docosahexaenoyl-CoA => Coenzyme A + PA(14:1(9Z)/22:6(4Z,7Z,10Z,13Z,16Z,19Z)); enzyme: 1-Acyl-sn-glycerol-3-phosphate acyltransferase (Agpat2)
4. PA(14:1(9Z)/22:6(4Z,7Z,10Z,13Z,16Z,19Z)) + Water => DG(14:1(9Z)/22:6(4Z,7Z,10Z,13Z,16Z,19Z)/0:0) + Phosphate; enzyme: Phosphatidate phosphatase (Lpin1)
5. DG(14:1(9Z)/22:6(4Z,7Z,10Z,13Z,16Z,19Z)/0:0) + Eicosatetraenoyl-CoA => TG(14:1(9Z)/22:6(4Z,7Z,10Z,13Z,16Z,19Z)/20:4(8Z,11Z,14Z,17Z)) + Coenzyme A; enzyme: Diacylglycerol O-acyltransferase

## Proteins
Glycerol-3-phosphate dehydrogenase [NAD(+)], cytoplasmic (Gpd1, P13707); Glycerol-3-phosphate dehydrogenase [NAD(+)], cytoplasmic (Gpd1, Q5DTS5); Glycerol-3-phosphate acyltransferase; 1-acyl-sn-glycerol-3-phosphate acyltransferase

## Genes in the diagram
Gpam, Agpat1, Lpin1, Dgat1

## Metabolites
Coenzyme A; DG(14:1(9Z)/22:6(4Z,7Z,10Z,13Z,16Z,19Z)/0:0); Dihydroxyacetone phosphate; Docosahexaenoyl-CoA; Eicosatetraenoyl-CoA; Glycerol 3-phosphate; Hydrogen Ion; LysoPA(14:1(9Z)/0:0); Myristoleoyl-CoA; NAD; NADH; PA(14:1(9Z)/22:6(4Z,7Z,10Z,13Z,16Z,19Z)); Phosphate; TG(14:1(9Z)/22:6(4Z,7Z,10Z,13Z,16Z,19Z)/20:4(8Z,11Z,14Z,17Z)); Water

## Description
A triglyceride (TG, triacylglycerol, TAG, or triacylglyceride) is an ester derived from glycerol and three fatty acids. Triglycerides are the main constituents of body fat in humans and other animals, as well as vegetable fat. They are also present in the blood to enable the bidirectional transference of adipose fat and blood glucose from the liver, and are a major component of human skin oils. (Wikipedia) De novo biosynthesis of triglycerides is also known as the phosphatidic acid pathway, and it is mainly associated with the liver and adipose tissue. All membrane-localized enzymes are coloured dark green in the image. First, dihydroxyacetone phosphate (or glycerone phosphate) from glycolysis is used by the cytosolic enzyme glycerol-3-phosphate dehydrogenase [NAD(+)] to synthesize sn-glycerol 3-phosphate. Second, the mitochondrial outer membrane enzyme glycerol-3-phosphate acyltransferase esterifies an acyl-group to the sn-1 position of sn-glycerol 3-phosphate to form 1-acyl-sn-glycerol 3-phosphate (lysophosphatidic acid or LPA). The next three steps are localized to the endoplasmic reticulum membrane. The enzyme 1-acyl-sn-glycerol-3-phosphate acyltransferase converts LPA into phosphatidic acid (1,2-diacyl-sn-glycerol 3-phosphate) by esterifying an acyl-group to the sn-2 position of the glycerol backbone. Next, magnesium-dependent phosphatidate phosphatase catalyzes the conversion of phosphatidic acid into diacylglycerol. Last, the enzyme diacylglycerol O-acyltransferase synthesizes triacylglycerol from diacylglycerol and a fatty acyl-CoA.